Pathway: Flagellar assembly - Pseudomonas alvandae B21-020
KEGG pathway pcas02040
Organism: Pseudomonas alvandae B21-020 (Prokaryotes > Bacteria > other Gammaproteobacteria > Pseudomonas)
Derived from the reference map by orthology, which does not show that the pathway is active here.
Class: Cellular Processes > Cell motility

[Genes]
* fliE (LOY40_20905): flagellar hook-basal body complex protein FliE [K02408]
* fliF (LOY40_20900): flagellar M-ring protein FliF [K02409]
* fliG (LOY40_20895): flagellar motor switch protein FliG [K02410]
* fliH (LOY40_20890): flagellar assembly protein FliH [K02411]
* fliI (LOY40_20885): flagellar protein export ATPase FliI [K02412; EC 7.4.2.8]
* fliJ (LOY40_20880): flagellar export protein FliJ [K02413]
* LOY40_20860: flagellar hook-length control protein FliK [K02414]
* fliL (LOY40_20855): flagellar basal body-associated protein FliL [K02415]
* LOY40_27960: flagellar basal body-associated protein FliL [K02415]
* fliM (LOY40_20850): flagellar motor switch protein FliM [K02416]
* fliN (LOY40_20845): flagellar motor switch protein FliN [K02417]
* fliO (LOY40_20840): flagellar biosynthetic protein FliO [K02418]
* fliP (LOY40_20835): flagellar type III secretion system pore protein FliP [K02419]
* fliQ (LOY40_20830): flagellar biosynthesis protein FliQ [K02420]
* fliR (LOY40_20825): flagellar biosynthetic protein FliR [K02421]
* flhA (LOY40_20815): flagellar biosynthesis protein FlhA [K02400]
* flhB (LOY40_20820): flagellar biosynthesis protein FlhB [K02401]
* flgA (LOY40_06790): flagellar basal body P-ring formation chaperone FlgA [K02386]
* flgB (LOY40_06805): flagellar basal body rod protein FlgB [K02387]
* flgC (LOY40_06810): flagellar basal body rod protein FlgC [K02388]
* flgD (LOY40_06815): flagellar hook assembly protein FlgD [K02389]
* flgE (LOY40_06820): flagellar hook protein FlgE [K02390]
* LOY40_21065: flagellar basal body rod protein FlgF [K02391]
* flgG (LOY40_21060): flagellar basal-body rod protein FlgG [K02392]
* flgH (LOY40_21055): flagellar basal body L-ring protein FlgH [K02393]
* LOY40_21050: flagellar basal body P-ring protein FlgI [K02394]
* flgJ (LOY40_21045): flagellar assembly peptidoglycan hydrolase FlgJ [K02395]
* flgK (LOY40_21040): flagellar hook-associated protein FlgK [K02396]
* LOY40_21035: flagellar hook-associated protein 3 [K02397]
* LOY40_06265: OmpA family protein [K21218]
* LOY40_20945: flagellin domain-containing protein [K02406]
* fliD (LOY40_20935): flagellar filament capping protein FliD [K02407]
* fliS (LOY40_20930): flagellar export chaperone FliS [K02422]
* LOY40_20925: flagellar protein FliT [K02423]
* motA (LOY40_02865): flagellar motor stator protein MotA [K02556]
* LOY40_20775: flagellar motor protein [K02556]
* motB (LOY40_02870): flagellar motor protein MotB [K02557]
* motD (LOY40_20770): flagellar motor protein MotD [K02557]
* flgM (LOY40_06785): flagellar biosynthesis anti-sigma factor FlgM [K02398]
* LOY40_06780: flagellar protein FlgN [K02399]
* LOY40_01340: transporter substrate-binding domain-containing protein [K02424]
* tcyJ (LOY40_01395): cystine ABC transporter substrate-binding protein [K02424]
* rpoD (LOY40_26400): RNA polymerase sigma factor RpoD [K03086]
* LOY40_20920: sigma-54 dependent transcriptional regulator [K10941]
* LOY40_04405: RNA polymerase factor sigma-54 [K03092]
* fleR (LOY40_20910): sigma-54-dependent response regulator transcription factor FleR [K10943]
* fliA (LOY40_20800): RNA polymerase sigma factor FliA [K02405]
